AGORA2 Capnocytophaga sp CM59: Exchange/demand reaction
Organism: Capnocytophaga sp CM59
111 reactions and 95 genes.

- ATP + H2O → ADP + H+ + phosphate in the cytosol. Demand for ATP, Cytosolic, no gene assigned.
- → DNA replication in the cytosol. DNA replication, encoded by HMPREF1154_RS01365 and HMPREF1154_RS04715 and HMPREF1154_RS06425 and HMPREF1154_RS04705 and unknown genes and HMPREF1154_RS05120 and unknown gene and HMPREF1154_RS05200 and HMPREF1154_RS04635 and HMPREF1154_RS05025 and HMPREF1154_RS07735 and HMPREF1154_RS02365 and HMPREF1154_RS02785 and HMPREF1154_RS00025 and HMPREF1154_RS12045 and unknown genes and HMPREF1154_RS01165 and unknown gene and HMPREF1154_RS03370 and HMPREF1154_RS04610 and unknown gene.
- → Protein biosynthesis in the cytosol. Protein biosynthesis, encoded by unknown gene and HMPREF1154_RS09220 and unknown gene and HMPREF1154_RS09495 and HMPREF1154_RS09230 and HMPREF1154_RS04070 and HMPREF1154_RS09505 and HMPREF1154_RS09310 and HMPREF1154_RS09275 and HMPREF1154_RS07405 and HMPREF1154_RS12665 and unknown gene and HMPREF1154_RS09330 and HMPREF1154_RS13190 and HMPREF1154_RS09315 and HMPREF1154_RS03395 and HMPREF1154_RS09195 and unknown gene and HMPREF1154_RS04480 and HMPREF1154_RS07585 and HMPREF1154_RS06485 and HMPREF1154_RS04225 and HMPREF1154_RS09280 and HMPREF1154_RS03020 and HMPREF1154_RS09500 and HMPREF1154_RS09915 and unknown gene and HMPREF1154_RS06700 and HMPREF1154_RS09260 and HMPREF1154_RS09205 and HMPREF1154_RS07355 and HMPREF1154_RS05790 and HMPREF1154_RS07590 and HMPREF1154_RS09180 and HMPREF1154_RS11910 and HMPREF1154_RS09125 and HMPREF1154_RS07480 and HMPREF1154_RS09270 and HMPREF1154_RS09245 and HMPREF1154_RS09770 and HMPREF1154_RS03940 and HMPREF1154_RS05615 and HMPREF1154_RS09250 and HMPREF1154_RS09320 and HMPREF1154_RS06075 and HMPREF1154_RS09775 and HMPREF1154_RS09780 and HMPREF1154_RS13100 and HMPREF1154_RS09215 and HMPREF1154_RS06285 and HMPREF1154_RS11310 and HMPREF1154_RS06065 and HMPREF1154_RS03400 and HMPREF1154_RS09235 and HMPREF1154_RS09240 and HMPREF1154_RS09295 and HMPREF1154_RS05785 and unknown genes and HMPREF1154_RS02370 and HMPREF1154_RS09200 and HMPREF1154_RS02080 and HMPREF1154_RS05465 and HMPREF1154_RS06560 and HMPREF1154_RS09290 and HMPREF1154_RS09255 and HMPREF1154_RS09225 and HMPREF1154_RS09285 and HMPREF1154_RS07575 and HMPREF1154_RS09210 and HMPREF1154_RS09185 and HMPREF1154_RS09265 and HMPREF1154_RS08100 and HMPREF1154_RS09400 and HMPREF1154_RS05950 and HMPREF1154_RS06070 and HMPREF1154_RS13265.
- → RNA transcription in the cytosol. RNA transcription, encoded by unknown gene and HMPREF1154_RS09855 and HMPREF1154_RS02720 and unknown genes and HMPREF1154_RS08225 and HMPREF1154_RS08055 and HMPREF1154_RS00530 and HMPREF1154_RS03115 and HMPREF1154_RS09325 and unknown gene and HMPREF1154_RS10480 and HMPREF1154_RS10005.
Boundary reactions, cytosol, leaves the system: 4-Hydroxy-benzyl alcohol; 5-deoxyribose; L-homocysteine.
Boundary reactions, cytosol, both ways: 4,5-dihydroxy-2,3-pentanedione; Produced biomass.
Boundary reactions, extracellular space, both ways: 1,2-Diacyl-sn-glycerol (dioctadecanoyl, n-C18:0); meso-2,6-Diaminoheptanedioate; 7-Aminoclonazepam; Acetate; Adenosine; L-alanine; L-alanyl-L-aspartate; L-alanyl-L-glutamine; L-alanyl-L-glutamate; L-alanylglycine; L-alanyl-L-histidine; L-alanyl-L-leucine; L-alanyl-L-threonine; 7-Amino Nitrozepam; L-arginine; Brivudine; (E)-5-(2-Bromovinyl)Uracil; calcium(2+); Cadmium; L-cysteinylglycine; Chloramphenicol; Chloride; Carbon dioxide; Co2+; Cu2+; Cytidine; Clonazepam; 2-deoxyadenosine; Deoxycytidine; Gemcitabine; 2,2-Difluorodeoxyuridine; Deoxyguanosine; Deoxyinosine; Deoxyuridine; Fe2+; Fe3+; Fumarate; glycolaldehyde; L-glutamate; Glycyl-L-asparagine; Glycyl-L-aspartate; glycine betaine; Glycerol; Gly-Cys; Glycyl-L-glutamine; Glycyl-L-glutamate; Glycylleucine; Glycyl-L-methionine; Glycylphenylalanine; Glycylproline; Glycyl-L-tyrosine; proton; Water; Hg2+; L-histidine; L-isoleucine; Inosine; Isocaproate; Isovalerate, 3-Methylbutanoate; potassium; D-lactate; L-lactate; L-leucine; L-methionine; L-methionyl-L-alanine; magnesium; Mn2+; Menaquinone 7; Nitrous oxide; Sodium; Nitrosochloramphenicol; Ammonium; NMN; Nitric oxide; Nitrazepam, Benzalin, Neozepam; O2; Ornithine; Lead; L-phenylalanine; Protoheme; hydrogenphosphate; (R)-Pantothenate; Diphosphate; L-proline; Putrescine; R406; R788 (Fostamatinib); Riboflavin; L-serine; Siroheme; sulfate; Spermidine; Sorivudine; Succinate; Thiamin; Thymidine; L-tryptophan; tetradecanoate (n-C14:0); L-tyrosine; Uridine; L-valine; Zinc.

Genes: HMPREF1154_RS01365, HMPREF1154_RS04715, HMPREF1154_RS06425, HMPREF1154_RS04705, HMPREF1154_RS05120, HMPREF1154_RS05200, HMPREF1154_RS04635, HMPREF1154_RS05025, HMPREF1154_RS07735, HMPREF1154_RS02365, HMPREF1154_RS02785, HMPREF1154_RS00025, HMPREF1154_RS12045, HMPREF1154_RS01165, HMPREF1154_RS03370, HMPREF1154_RS04610, HMPREF1154_RS09220, HMPREF1154_RS09495, HMPREF1154_RS09230, HMPREF1154_RS04070, HMPREF1154_RS09505, HMPREF1154_RS09310, HMPREF1154_RS09275, HMPREF1154_RS07405, HMPREF1154_RS12665, HMPREF1154_RS09330, HMPREF1154_RS13190, HMPREF1154_RS09315, HMPREF1154_RS03395, HMPREF1154_RS09195, HMPREF1154_RS04480, HMPREF1154_RS07585, HMPREF1154_RS06485, HMPREF1154_RS04225, HMPREF1154_RS09280, HMPREF1154_RS03020, HMPREF1154_RS09500, HMPREF1154_RS09915, HMPREF1154_RS06700, HMPREF1154_RS09260, HMPREF1154_RS09205, HMPREF1154_RS07355, HMPREF1154_RS05790, HMPREF1154_RS07590, HMPREF1154_RS09180, HMPREF1154_RS11910, HMPREF1154_RS09125, HMPREF1154_RS07480, HMPREF1154_RS09270, HMPREF1154_RS09245, HMPREF1154_RS09770, HMPREF1154_RS03940, HMPREF1154_RS05615, HMPREF1154_RS09250, HMPREF1154_RS09320, HMPREF1154_RS06075, HMPREF1154_RS09775, HMPREF1154_RS09780, HMPREF1154_RS13100, HMPREF1154_RS09215, HMPREF1154_RS06285, HMPREF1154_RS11310, HMPREF1154_RS06065, HMPREF1154_RS03400, HMPREF1154_RS09235, HMPREF1154_RS09240, HMPREF1154_RS09295, HMPREF1154_RS05785, HMPREF1154_RS02370, HMPREF1154_RS09200, HMPREF1154_RS02080, HMPREF1154_RS05465, HMPREF1154_RS06560, HMPREF1154_RS09290, HMPREF1154_RS09255, HMPREF1154_RS09225, HMPREF1154_RS09285, HMPREF1154_RS07575, HMPREF1154_RS09210, HMPREF1154_RS09185, HMPREF1154_RS09265, HMPREF1154_RS08100, HMPREF1154_RS09400, HMPREF1154_RS05950, HMPREF1154_RS06070, HMPREF1154_RS13265, HMPREF1154_RS09855, HMPREF1154_RS02720, HMPREF1154_RS08225, HMPREF1154_RS08055, HMPREF1154_RS00530, HMPREF1154_RS03115, HMPREF1154_RS09325, HMPREF1154_RS10480, HMPREF1154_RS10005